De Novo Triacylglycerol Biosynthesis TG(18:1(9Z)/14:1(9Z)/24:1(15Z)) (SMP0022250, PW023125)

Organism: Homo sapiens
Category: Metabolite Pathway / Metabolic

Summary:
A triglyceride (TG, triacylglycerol, TAG, or triacylglyceride) is an ester derived from glycerol and three fatty acids. Triglycerides are the main constituents of body fat in humans and other animals, as well as vegetable fat. They are also present in the blood to enable the bidirectional transference of adipose fat and blood glucose from the liver, and are a major component of human skin oils. (Wikipedia) De novo biosynthesis of triglycerides is also known as the phosphatidic acid pathway, and it is mainly associated with the liver and adipose tissue. All membrane-localized enzymes are coloured dark green in the image. First, dihydroxyacetone phosphate (or glycerone phosphate) from glycolysis is used by the cytosolic enzyme glycerol-3-phosphate dehydrogenase [NAD(+)] to synthesize sn-glycerol 3-phosphate. Second, the mitochondrial outer membrane enzyme glycerol-3-phosphate acyltransferase esterifies an acyl-group to the sn-1 position of sn-glycerol 3-phosphate to form 1-acyl-sn-glycerol 3-phosphate (lysophosphatidic acid or LPA). The next three steps are localized to the endoplasmic reticulum membrane. The enzyme 1-acyl-sn-glycerol-3-phosphate acyltransferase converts LPA into phosphatidic acid (1,2-diacyl-sn-glycerol 3-phosphate) by esterifying an acyl-group to the sn-2 position of the glycerol backbone. Next, magnesium-dependent phosphatidate phosphatase catalyzes the conversion of phosphatidic acid into diacylglycerol. Last, the enzyme diacylglycerol O-acyltransferase synthesizes triacylglycerol from diacylglycerol and a fatty acyl-CoA.

Reactions and transport:
1. NADH + Dihydroxyacetone phosphate + Hydrogen Ion => NAD + Glycerol 3-phosphate; catalyst: Glycerol-3-phosphate dehydrogenase [NAD(+)], cytoplasmic (GPD1)
2. Oleoyl-CoA + Glycerol 3-phosphate => Coenzyme A + LPA(18:1(9Z)/0:0); catalyst: Glycerol-3-phosphate acyltransferase 1, mitochondrial (GPAM)
3. LPA(18:1(9Z)/0:0) + Myristoleoyl-CoA => Coenzyme A + PA(18:1(9Z)/14:1(9Z)); catalyst: 1-acyl-sn-glycerol-3-phosphate acyltransferase alpha (AGPAT1)
4. PA(18:1(9Z)/14:1(9Z)) + Water => DG(18:1(9Z)/14:1(9Z)/0:0) + Phosphate; catalyst: Phosphatidate phosphatase LPIN1 (LPIN1)
5. Nervonoyl-CoA + DG(18:1(9Z)/14:1(9Z)/0:0) => Coenzyme A + TG(18:1(9Z)/14:1(9Z)/24:1(15Z)); catalyst: Diacylglycerol O-acyltransferase 1 (DGAT1)

Linked pathways:
Glycolysis via Dihydroxyacetone phosphate

Proteins:
Glycerol-3-phosphate acyltransferase 1, mitochondrial (GPAM, Q9HCL2); Glycerol-3-phosphate dehydrogenase [NAD(+)], cytoplasmic (GPD1, P21695); 1-acyl-sn-glycerol-3-phosphate acyltransferase alpha (AGPAT1, Q99943); Diacylglycerol O-acyltransferase 1 (DGAT1, O75907); Phosphatidate phosphatase LPIN1 (LPIN1, Q14693)

Metabolites:
Coenzyme A; DG(18:1(9Z)/14:1(9Z)/0:0); Dihydroxyacetone phosphate; Glycerol 3-phosphate; Hydrogen Ion; LPA(18:1(9Z)/0:0); Myristoleoyl-CoA; NAD; NADH; Nervonoyl-CoA; Oleoyl-CoA; PA(18:1(9Z)/14:1(9Z)); Phosphate; TG(18:1(9Z)/14:1(9Z)/24:1(15Z)); Water

References:
PMID 18238778, PMID 21873652, PMID 16214399, PMID 8944226, PMID 24549054, PMID 7772607, PMID 14702039, PMID 17974005